Methanosarcina barkeri str. fusaro SEED model (ModelSEED/ProjectNotebooks): Biotin metabolism
Organism: Methanosarcina barkeri str. Fusaro
4 reactions and 1 gene.
The model file names no subsystems; reactions are grouped by the subsystem or pathway that their identifiers have in BiGG, VMH, KEGG or MetaCyc, so a group may be only a fragment of its pathway.

reaction | equation | compartment | EC | gene rule | PMID
rxn02297: 6-Carboxyhexanoyl-CoA:L-alanine C-carboxyhexanoyltransferase | L-Alanine + H+ + Pimeloyl-CoA <-> CoA + CO2 + 8-Amino-7-oxononanoate | cytosol | 2.3.1.47 | unknown gene | -
rxn02312: S-Adenosyl-L-methionine:8-amino-7-oxononanoate aminotransferase | S-Adenosyl-L-methionine + 8-Amino-7-oxononanoate <-> 7-8-Diaminononanoate + S-Adenosyl-4-methylthio-2-oxobutanoate | cytosol | 2.6.1.62 | unknown gene | -
rxn02277: 7,8-Diaminononanoate:carbon-dioxide cyclo-ligase | ATP + CO2 + 7-8-Diaminononanoate <-> ADP + Phosphate + 3 H+ + Dethiobiotin | cytosol | 6.3.3.3 | unknown gene | -
rxn00792: Biotin:CoA ligase (AMP-forming) | ATP + H+ + BIOT -> PPi + Biotinyl-5-AMP | cytosol | 6.2.1.11 | MBd3658 | -